pairedModel_B2R09_Kbase.sbml_6B07_Kbase (ashi198/FBA_analysis): Reactions with no subsystem (part 4 of 12)
Organism: an organism or community that the file does not name
1919 reactions.

448. RXN0 6987c
   H2O + gly asp L <-> Glycine + L Aspartate  (cytosol_0)
   Note: PROTEIN_ASSOCIATION:(B2R09.fsa_assembly.RAST.CDS.2882 or B2R09.fsa_assembly.RAST.CDS.3040 or B2R09.fsa_assembly.RAST.CDS.2953 or B2R09.fsa_assembly.RAST.CDS.1359)

449. Gly Phe aminopeptidase
   H2O + Gly Phe <-> Glycine + L Phenylalanine  (cytosol_0)
   Note: PROTEIN_ASSOCIATION:(B2R09.fsa_assembly.RAST.CDS.2882 or B2R09.fsa_assembly.RAST.CDS.3040 or B2R09.fsa_assembly.RAST.CDS.2953 or B2R09.fsa_assembly.RAST.CDS.1359)

450. glycine oxygen oxidoreductase deaminating
   Glycine + H2O + O2 -> NH3 + H2O2 + Glyoxalate  (cytosol_0)
   Note: PROTEIN_ASSOCIATION:B2R09.fsa_assembly.RAST.CDS.415

451. 3S 3 carboxy 3 hydroxypropanoyl CoA glyoxylate lyase acetyl CoA forming
   Malyl CoA <-> Acetyl CoA + Glyoxalate  (cytosol_0)
   Note: PROTEIN_ASSOCIATION:B2R09.fsa_assembly.RAST.CDS.3061

452. FabH
   Acetyl CoA + Malonyl acyl carrierprotein -> CoA + CO2 + Acetoacetyl ACP  (cytosol_0)
   Note: PROTEIN_ASSOCIATION:(B2R09.fsa_assembly.RAST.CDS.3193 or B2R09.fsa_assembly.RAST.CDS.517)

453. Acetyl CoA carbon dioxide ligase ADP forming
   Acetyl CoA + Carboxybiotin carboxyl carrier protein -> Holo carboxylase + Malonyl CoA  (cytosol_0)
   Note: PROTEIN_ASSOCIATION:(B2R09.fsa_assembly.RAST.CDS.2004 and B2R09.fsa_assembly.RAST.CDS.1919)

454. biotin carboxyl carrier protein carbon dioxide ligase ADP forming
   ATP + H2CO3 + Holo carboxylase -> H plus + ADP + Phosphate + Carboxybiotin carboxyl carrier protein  (cytosol_0)
   Note: PROTEIN_ASSOCIATION:(B2R09.fsa_assembly.RAST.CDS.114 and B2R09.fsa_assembly.RAST.CDS.115)

455. Lysophospholipase L1 2 acylglycerophosphoglycerol n C14 0 periplasm
   H2O + 1 Acyl sn glycero 3 phosphoglycerol tetradecanoyl <-> H plus + Glycerophosphoglycerol + Myristic acid  (cytosol_0)
   Note: PROTEIN_ASSOCIATION:B2R09.fsa_assembly.RAST.CDS.3007

456. Precorrin 8X 11 12 methylmutase
   3 H plus + Precorrin 8 <-> Hydrogenobyrinate  (cytosol_0)
   Note: PROTEIN_ASSOCIATION:B2R09.fsa_assembly.RAST.CDS.2257

457. R05224
   2 ATP + 2 H2O + 2 L Glutamine + Hydrogenobyrinate -> 2 H plus + 2 ADP + 2 Phosphate + 2 L Glutamate + Hydrogenobyrinate diamide  (cytosol_0)
   Note: PROTEIN_ASSOCIATION:B2R09.fsa_assembly.RAST.CDS.2264

458. Tetrahydrofolate L glutamate gamma ligase ADP forming
   ATP + L Glutamate + Tetrahydrofolate -> H plus + ADP + Phosphate + THF L glutamate  (cytosol_0)
   Note: PROTEIN_ASSOCIATION:B2R09.fsa_assembly.RAST.CDS.2003

459. 3 Ureidoisobutyrate amidohydrolase
   2 H plus + H2O + 3 Ureidoisobutyrate -> CO2 + NH3 + 3 Aminoisobutanoate  (cytosol_0)
   Note: PROTEIN_ASSOCIATION:B2R09.fsa_assembly.RAST.CDS.2454

460. D Glycerate NAD plus 2 oxidoreductase
   NAD + Glycerate <-> H plus + NADH + Hydroxypyruvate  (cytosol_0)
   Note: PROTEIN_ASSOCIATION:B2R09.fsa_assembly.RAST.CDS.2621

461. precorrin 6Y NADP plus oxidoreductase
   NADP + Precorrin 6B <-> H plus + NADPH + Precorrin 6A  (cytosol_0)
   Note: PROTEIN_ASSOCIATION:B2R09.fsa_assembly.RAST.CDS.2260

462. dihydrofolate NADP plus oxidoreductase
   NADP + Dihydrofolate <-> H plus + NADPH + Folate  (cytosol_0)
   Note: PROTEIN_ASSOCIATION:B2R09.fsa_assembly.RAST.CDS.297

463. 2 3 Dihydroxy 3 methylbutanoate NADP plus oxidoreductase isomerizing
   NADP + 2 3 Dihydroxy isovalerate <-> H plus + NADPH + 2 Oxo 3 hydroxyisovalerate  (cytosol_0)
   Note: PROTEIN_ASSOCIATION:B2R09.fsa_assembly.RAST.CDS.263

464. 4 methyl trans hex 2 enoyl ACP NAD plus oxidoreductase A specific
   H plus + NADH + 4 methyl trans hex 2 enoyl ACP -> NAD + 4 methyl hexanoyl ACP  (cytosol_0)
   Note: PROTEIN_ASSOCIATION:(B2R09.fsa_assembly.RAST.CDS.3514 or B2R09.fsa_assembly.RAST.CDS.2858)

465. methionyl aminopeptidase
   H plus + H2O + met L ala L <-> L Methionine + L Alanine  (cytosol_0)
   Note: PROTEIN_ASSOCIATION:(B2R09.fsa_assembly.RAST.CDS.2882 or B2R09.fsa_assembly.RAST.CDS.3040 or B2R09.fsa_assembly.RAST.CDS.2953 or B2R09.fsa_assembly.RAST.CDS.1359)

466. methionyl aminopeptidase
   H2O + ala L Thr L <-> L Alanine + L Threonine  (cytosol_0)
   Note: PROTEIN_ASSOCIATION:(B2R09.fsa_assembly.RAST.CDS.2882 or B2R09.fsa_assembly.RAST.CDS.3040 or B2R09.fsa_assembly.RAST.CDS.2953 or B2R09.fsa_assembly.RAST.CDS.1359)

467. RXN0 6976c
   H2O + Ala Gln <-> L Alanine + L Glutamine  (cytosol_0)
   Note: PROTEIN_ASSOCIATION:(B2R09.fsa_assembly.RAST.CDS.2882 or B2R09.fsa_assembly.RAST.CDS.3040 or B2R09.fsa_assembly.RAST.CDS.2953 or B2R09.fsa_assembly.RAST.CDS.1359)

468. UDP N acetylmuramate L alanine ligase ADP forming
   ATP + L Alanine + UDP MurNAc -> H plus + ADP + Phosphate + UDP N acetylmuramoyl L alanine  (cytosol_0)
   Note: PROTEIN_ASSOCIATION:B2R09.fsa_assembly.RAST.CDS.2890

469. glycerol 3 phosphate acyltransferase C16 0
   2 H plus + Glycerol 3 phosphate + Palmitoyl ACP -> ACP + 1 hexadecanoyl sn glycerol 3 phosphate  (cytosol_0)
   Note: PROTEIN_ASSOCIATION:(B2R09.fsa_assembly.RAST.CDS.3231 or B2R09.fsa_assembly.RAST.CDS.142)

470. 8 methyl trans non 2 enoyl ACP NAD plus oxidoreductase A specific
   H plus + NADH + 8 methyl trans non 2 enoyl ACP -> NAD + 8 methyl nonanoyl ACP  (cytosol_0)
   Note: PROTEIN_ASSOCIATION:(B2R09.fsa_assembly.RAST.CDS.2858 or B2R09.fsa_assembly.RAST.CDS.3514)

471. Uroporphyrinogen III carboxy lyase
   4 H plus + UroporphyrinogenIII -> 4 CO2 + CoproporphyrinogenIII  (cytosol_0)
   Note: PROTEIN_ASSOCIATION:B2R09.fsa_assembly.RAST.CDS.650

472. Lysophospholipase L2 2 acylglycerophosphoethanolamine n C16 1
   H2O + 2 Acyl sn glycero 3 phosphoethanolamine hexadec 9 enoyl <-> H plus + Glycerophosphoethanolamine + hexadecenoate  (cytosol_0)
   Note: PROTEIN_ASSOCIATION:B2R09.fsa_assembly.RAST.CDS.3007

473. Hexanoyl acyl carrier protein malonyl CoA C acyltransferasedecarboxylating oxoacyl and enoyl reducing
   H plus + NADH + 2E Hexenoyl acp -> NAD + Hexanoyl ACP  (cytosol_0)
   Note: PROTEIN_ASSOCIATION:(B2R09.fsa_assembly.RAST.CDS.2858 or B2R09.fsa_assembly.RAST.CDS.3514)

474. 3 aminopropanal NAD plus oxidoreductase
   2 H plus + NADH + beta Alanine <-> NAD + H2O + 3 Aminopropanal  (cytosol_0)
   Note: PROTEIN_ASSOCIATION:(B2R09.fsa_assembly.RAST.CDS.2734 or B2R09.fsa_assembly.RAST.CDS.3051 or B2R09.fsa_assembly.RAST.CDS.2250 or B2R09.fsa_assembly.RAST.CDS.1737 or B2R09.fsa_assembly.RAST.CDS.2121 or B2R09.fsa_assembly.RAST.CDS.574 or B2R09.fsa_assembly.RAST.CDS.1657 or B2R09.fsa_assembly.RAST.CDS.697 or B2R09.fsa_assembly.RAST.CDS.1589 or B2R09.fsa_assembly.RAST.CDS.2884)

475. Hexanoyl CoA acceptor 2 3 oxidoreductase
   H plus + FAD + Hexanoyl CoA <-> FADH2 + 2E Hexenoyl CoA  (cytosol_0)
   Note: PROTEIN_ASSOCIATION:(B2R09.fsa_assembly.RAST.CDS.1820 or B2R09.fsa_assembly.RAST.CDS.2700 or B2R09.fsa_assembly.RAST.CDS.1593 or B2R09.fsa_assembly.RAST.CDS.1702)

476. S Hydroxyhexanoyl CoA hydro lyase
   S Hydroxyhexanoyl CoA <-> H2O + 2E Hexenoyl CoA  (cytosol_0)
   Note: PROTEIN_ASSOCIATION:(B2R09.fsa_assembly.RAST.CDS.949 or (B2R09.fsa_assembly.RAST.CDS.1707 or B2R09.fsa_assembly.RAST.CDS.3206 or B2R09.fsa_assembly.RAST.CDS.131 or B2R09.fsa_assembly.RAST.CDS.3531 or B2R09.fsa_assembly.RAST.CDS.1828 or B2R09.fsa_assembly.RAST.CDS.1587 or B2R09.fsa_assembly.RAST.CDS.1703))

477. L Proline NAD plus 5 oxidoreductase
   NAD + L Proline <-> 2 H plus + NADH + 1 Pyrroline 5 carboxylate  (cytosol_0)
   Note: PROTEIN_ASSOCIATION:(B2R09.fsa_assembly.RAST.CDS.2781 or B2R09.fsa_assembly.RAST.CDS.514 or B2R09.fsa_assembly.RAST.CDS.3423)

478. Lysophospholipase L1 2 acylglycerophosphotidate n C16 1 periplasm
   H2O + 1 hexadec 9 enoyl sn glycerol 3 phosphate <-> 2 H plus + hexadecenoate + Glycerol 3 phosphate  (cytosol_0)
   Note: PROTEIN_ASSOCIATION:B2R09.fsa_assembly.RAST.CDS.3007

479. 10 Formyltetrahydrofolate 5 phosphoribosylglycinamide formyltransferase
   10 Formyltetrahydrofolate + GAR <-> H plus + Tetrahydrofolate + N Formyl GAR  (cytosol_0)
   Note: PROTEIN_ASSOCIATION:B2R09.fsa_assembly.RAST.CDS.2408

480. 3 Hydroxytetradecanoly acyl carrier protein UDP N acetyl glucosamine 3 O 3 hydroxytetradecanoyltransferase
   H plus + UDP N acetylglucosamine + HMA -> ACP + UDP 3 O beta hydroxymyristoyl N acetylglucosamine  (cytosol_0)
   Note: PROTEIN_ASSOCIATION:(B2R09.fsa_assembly.RAST.CDS.3469 or (B2R09.fsa_assembly.RAST.CDS.3231 or B2R09.fsa_assembly.RAST.CDS.142))

481. R08557
   NAD + Choline <-> H plus + NADH + Betaine aldehyde  (cytosol_0)
   Note: PROTEIN_ASSOCIATION:(B2R09.fsa_assembly.RAST.CDS.3091 or (B2R09.fsa_assembly.RAST.CDS.2176 or B2R09.fsa_assembly.RAST.CDS.573 or B2R09.fsa_assembly.RAST.CDS.2848 or B2R09.fsa_assembly.RAST.CDS.771 or B2R09.fsa_assembly.RAST.CDS.2548))

482. enoyl acyl carrier protein reductase NADH n C18 0
   H plus + NADH + trans octadec 2 enoyl acyl carrier protein <-> NAD + Octadecanoyl ACP  (cytosol_0)
   Note: PROTEIN_ASSOCIATION:(B2R09.fsa_assembly.RAST.CDS.3514 or B2R09.fsa_assembly.RAST.CDS.2858)

483. ATP GMP phosphotransferase
   H plus + ATP + GMP <-> ADP + GDP  (cytosol_0)
   Note: PROTEIN_ASSOCIATION:B2R09.fsa_assembly.RAST.CDS.3355

484. N acetyl L glutamate 5 semialdehyde NADP plus 5 oxidoreductase phosphrylating
   H plus + NADPH + n acetylglutamyl phosphate -> Phosphate + NADP + 2 Acetamido 5 oxopentanoate  (cytosol_0)
   Note: PROTEIN_ASSOCIATION:B2R09.fsa_assembly.RAST.CDS.3537

485. Propane 1 3 diol NAD plus 1 oxidoreductase
   H plus + NADH + Propanal <-> NAD + Optal  (cytosol_0)
   Note: PROTEIN_ASSOCIATION:(B2R09.fsa_assembly.RAST.CDS.573 or B2R09.fsa_assembly.RAST.CDS.2176 or B2R09.fsa_assembly.RAST.CDS.2848 or B2R09.fsa_assembly.RAST.CDS.2548 or B2R09.fsa_assembly.RAST.CDS.771)

486. urea 1 carboxylate amidohydrolase
   3 H plus + H2O + Allophanate -> 2 CO2 + 2 NH3  (cytosol_0)
   Note: PROTEIN_ASSOCIATION:(B2R09.fsa_assembly.RAST.CDS.1549 and B2R09.fsa_assembly.RAST.CDS.1550)

487. 1 2 Carboxyphenylamino 1 deoxy D ribulose 5 phosphate carboxy lyasecyclizing
   H plus + 1 2 carboxyphenylamino 1 deoxyribulose 5 phosphate -> CO2 + H2O + Indoleglycerol phosphate  (cytosol_0)
   Note: PROTEIN_ASSOCIATION:B2R09.fsa_assembly.RAST.CDS.3524

488. 1S 2R 1 C indol 3 ylglycerol 3 phosphate D glyceraldehyde 3 phosphate lyase
   Indoleglycerol phosphate <-> Glyceraldehyde3 phosphate + indol  (cytosol_0)
   Note: PROTEIN_ASSOCIATION:(B2R09.fsa_assembly.RAST.CDS.2511 and B2R09.fsa_assembly.RAST.CDS.1584)

489. L serine hydro lyase adding indole L tryptophan forming
   L Serine + indol -> H2O + L Tryptophan  (cytosol_0)
   Note: PROTEIN_ASSOCIATION:(B2R09.fsa_assembly.RAST.CDS.1584 and B2R09.fsa_assembly.RAST.CDS.2511)

490. L serine hydro lyase adding 1 C indol 3 ylglycerol 3 phosphate L tryptophan and glyceraldehyde 3 phosphate forming
   L Serine + Indoleglycerol phosphate -> H2O + Glyceraldehyde3 phosphate + L Tryptophan  (cytosol_0)
   Note: PROTEIN_ASSOCIATION:(B2R09.fsa_assembly.RAST.CDS.1584 and B2R09.fsa_assembly.RAST.CDS.2511)

491. pyruvate 2 oxobutanoate acetaldehydetransferase decarboxylating
   H plus + Pyruvate + 2 Oxobutyrate -> CO2 + 2 Aceto 2 hydroxybutanoate  (cytosol_0)
   Note: PROTEIN_ASSOCIATION:(B2R09.fsa_assembly.RAST.CDS.3416 or B2R09.fsa_assembly.RAST.CDS.3415)

492. Lysophospholipase L1 2 acylglycerophosphoglycerol n C18 1 periplasm
   H2O + 1 Acyl sn glycero 3 phosphoglycerol octadec 11 enoyl <-> H plus + octadecenoate + Glycerophosphoglycerol  (cytosol_0)
   Note: PROTEIN_ASSOCIATION:B2R09.fsa_assembly.RAST.CDS.3007

493. N R 4 Phosphopantothenoyl L cysteine carboxy lyase
   H plus + R 4 Phosphopantothenoyl L cysteine -> CO2 + Phosphopantetheine  (cytosol_0)
   Note: PROTEIN_ASSOCIATION:B2R09.fsa_assembly.RAST.CDS.1465

494. ATP pantetheine 4 phosphate adenylyltransferase
   ATP + Phosphopantetheine -> PPi + Dephospho CoA  (cytosol_0)
   Note: PROTEIN_ASSOCIATION:B2R09.fsa_assembly.RAST.CDS.467

495. ATP dephospho CoA 3 phosphotransferase
   ATP + Dephospho CoA -> H plus + ADP + CoA  (cytosol_0)
   Note: PROTEIN_ASSOCIATION:B2R09.fsa_assembly.RAST.CDS.1130

496. CMP 3 deoxy D manno oct 2 ulosonate lipid IVA 3 deoxy D manno oct 2 ulosonate transferase
   Lipid IVA + CMP KDO <-> H plus + CMP + KDO lipid IVA  (cytosol_0)
   Note: PROTEIN_ASSOCIATION:(B2R09.fsa_assembly.RAST.CDS.1227 or B2R09.fsa_assembly.RAST.CDS.2434)

497. Lysophospholipase L1 2 acylglycerophosphotidate n C14 0 periplasm
   H2O + 1 tetradecanoyl sn glycerol 3 phosphate <-> H plus + Glycerol 3 phosphate + Myristic acid  (cytosol_0)
   Note: PROTEIN_ASSOCIATION:B2R09.fsa_assembly.RAST.CDS.3007

498. ATP dTMP phosphotransferase
   H plus + ATP + dTMP <-> ADP + dTDP  (cytosol_0)
   Note: PROTEIN_ASSOCIATION:B2R09.fsa_assembly.RAST.CDS.2842

499. ATP dTDP phosphotransferase
   ATP + dTDP <-> ADP + TTP  (cytosol_0)
   Note: PROTEIN_ASSOCIATION:B2R09.fsa_assembly.RAST.CDS.3055

500. NAD kinase dTTP
   NAD + TTP -> H plus + NADP + dTDP  (cytosol_0)
   Note: PROTEIN_ASSOCIATION:B2R09.fsa_assembly.RAST.CDS.194

501. 3R 3 Hydroxybutanoyl acyl carrier protein hydro lyase
   R 3 Hydroxydecanoyl acyl carrier protein <-> H plus + H2O + 2E Decenoyl acp  (cytosol_0)
   Note: PROTEIN_ASSOCIATION:B2R09.fsa_assembly.RAST.CDS.2856

502. 2 3 Dihydroxy 3 methylbutanoate NADP plus oxidoreductase isomerizing
   H plus + NADPH + ALCTT <-> NADP + 2 3 Dihydroxy isovalerate  (cytosol_0)
   Note: PROTEIN_ASSOCIATION:B2R09.fsa_assembly.RAST.CDS.263

503. 2 3 Dihydroxy 3 methylbutanoate hydro lyase
   2 3 Dihydroxy isovalerate -> H2O + 3 Methyl 2 oxobutanoate  (cytosol_0)
   Note: PROTEIN_ASSOCIATION:B2R09.fsa_assembly.RAST.CDS.2076

504. 5 10 Methylenetetrahydrofolate 3 methyl 2 oxobutanoate hydroxymethyltransferase
   H2O + 3 Methyl 2 oxobutanoate + 5 10 Methylenetetrahydrofolate <-> Tetrahydrofolate + 2 Dehydropantoate  (cytosol_0)
   Note: PROTEIN_ASSOCIATION:B2R09.fsa_assembly.RAST.CDS.391

505. 10 Formyltetrahydrofolate 5 phosphoribosyl 5 amino 4 imidazolecarboxamide formyltransferase
   10 Formyltetrahydrofolate + AICAR <-> Tetrahydrofolate + FAICAR  (cytosol_0)
   Note: PROTEIN_ASSOCIATION:B2R09.fsa_assembly.RAST.CDS.1067

506. 5 6 7 8 tetrahydrofolate NADP plus oxidoreductase
   NADP + Tetrahydrofolate <-> H plus + NADPH + Dihydrofolate  (cytosol_0)
   Note: PROTEIN_ASSOCIATION:B2R09.fsa_assembly.RAST.CDS.297

507. 2 3 4 5 Tetrahydrodipicolinate NADP plus oxidoreductase
   NADP + tetrahydrodipicolinate <-> H plus + NADPH + Dihydrodipicolinate  (cytosol_0)
   Note: PROTEIN_ASSOCIATION:B2R09.fsa_assembly.RAST.CDS.1062

508. Lysophospholipase L2 2 acylglycerophosphoglycerol n C16 1
   H2O + 2 Acyl sn glycero 3 phosphoglycerol hexadec 9 enoyl <-> H plus + hexadecenoate + Glycerophosphoglycerol  (cytosol_0)
   Note: PROTEIN_ASSOCIATION:B2R09.fsa_assembly.RAST.CDS.3007

509. 5 methyl trans hex 2 enoyl ACP NAD plus oxidoreductase A specific
   H plus + NADH + 5 methyl trans hex 2 enoyl ACP -> NAD + 5 methyl hexanoyl ACP  (cytosol_0)
   Note: PROTEIN_ASSOCIATION:(B2R09.fsa_assembly.RAST.CDS.3514 or B2R09.fsa_assembly.RAST.CDS.2858)

510. NADPH oxidized thioredoxin oxidoreductase
   H plus + NADPH + trdox <-> NADP + trdrd  (cytosol_0)
   Note: PROTEIN_ASSOCIATION:B2R09.fsa_assembly.RAST.CDS.502

511. AMP sulfite thioredoxin disulfide oxidoreductaseadenosine 5 phosphosulfate forming
   trdrd + APS -> H plus + AMP + Sulfite + trdox  (cytosol_0)
   Note: PROTEIN_ASSOCIATION:B2R09.fsa_assembly.RAST.CDS.3324

512. 3 oxo glutaryl acp methyl ester reductase
   H plus + NADPH + 3 Ketoglutaryl ACP methyl ester <-> NADP + 3 Hydroxyglutaryl ACP methyl ester  (cytosol_0)
   Note: PROTEIN_ASSOCIATION:B2R09.fsa_assembly.RAST.CDS.141

513. RXN 11477c
   3 Hydroxyglutaryl ACP methyl ester -> H2O + Enoylglutaryl ACP methyl esters  (cytosol_0)
   Note: PROTEIN_ASSOCIATION:B2R09.fsa_assembly.RAST.CDS.3470

514. RXN 11478c
   H plus + NADPH + Enoylglutaryl ACP methyl esters <-> NADP + Glutaryl ACP methyl esters  (cytosol_0)
   Note: PROTEIN_ASSOCIATION:(B2R09.fsa_assembly.RAST.CDS.2858 or B2R09.fsa_assembly.RAST.CDS.3514)

515. RXN 11479c
   Malonyl acyl carrierprotein + Glutaryl ACP methyl esters -> CO2 + ACP + 3 Ketopimeloyl ACP methyl esters  (cytosol_0)
   Note: PROTEIN_ASSOCIATION:B2R09.fsa_assembly.RAST.CDS.2857

516. 3 oxo pimeloyl acp methyl ester reductase
   H plus + NADPH + 3 Ketopimeloyl ACP methyl esters <-> NADP + 3 hydroxypimeloyl ACP methyl esters  (cytosol_0)
   Note: PROTEIN_ASSOCIATION:B2R09.fsa_assembly.RAST.CDS.141

517. RXN 11481c
   3 hydroxypimeloyl ACP methyl esters -> H2O + Enoylpimeloyl ACP methyl esters  (cytosol_0)
   Note: PROTEIN_ASSOCIATION:B2R09.fsa_assembly.RAST.CDS.3470

518. RXN 11482c
   H plus + NADPH + Enoylpimeloyl ACP methyl esters <-> NADP + Pimelyl acyl carrier protein methyl ester  (cytosol_0)
   Note: PROTEIN_ASSOCIATION:(B2R09.fsa_assembly.RAST.CDS.3514 or B2R09.fsa_assembly.RAST.CDS.2858)

519. trimethylamine corrinoid protein Co methyltransferase
   H plus + CH33N + MttC Proteins <-> CH32NH + Methylated MttC Proteins  (cytosol_0)
   Note: PROTEIN_ASSOCIATION:(B2R09.fsa_assembly.RAST.CDS.689 or B2R09.fsa_assembly.RAST.CDS.1435 or B2R09.fsa_assembly.RAST.CDS.2405 or B2R09.fsa_assembly.RAST.CDS.3221 or B2R09.fsa_assembly.RAST.CDS.1431 or B2R09.fsa_assembly.RAST.CDS.343 or B2R09.fsa_assembly.RAST.CDS.1814 or B2R09.fsa_assembly.RAST.CDS.1611)

520. rxn41896
   H2O + Precursor Z + 2 Thiocarboxylated MPT synthases <-> 4 H plus + Molybdopterin + 2 Thi S  (cytosol_0)
   Note: PROTEIN_ASSOCIATION:B2R09.fsa_assembly.RAST.CDS.301

521. rxn45425
   S Adenosyl L methionine + GTP + Donor H2 <-> H plus + L Methionine + 5 Deoxyadenosine + Acceptor + 8S 3 8 cyclo 7 8 dihydroguanosine 5 triphosphate  (cytosol_0)
   Note: PROTEIN_ASSOCIATION:B2R09.fsa_assembly.RAST.CDS.2435

522. L aspartate 4 semialdehyde hydro lyase adding pyruvate and cyclizing 2S 4S 4 hydroxy 2 3 4 5 tetrahydrodipicolinate forming
   Pyruvate + L Aspartate4 semialdehyde <-> H plus + H2O + 2S 4S 4 Hydroxy 2 3 4 5 tetrahydrodipicolinate  (cytosol_0)
   Note: PROTEIN_ASSOCIATION:(B2R09.fsa_assembly.RAST.CDS.354 or B2R09.fsa_assembly.RAST.CDS.1348 or B2R09.fsa_assembly.RAST.CDS.3052)

523. rxn41287
   O2 + FMNH2 <-> H plus + D Erythrose4 phosphate + Dimethylbenzimidazole + dialurate  (cytosol_0)
   Note: PROTEIN_ASSOCIATION:(B2R09.fsa_assembly.RAST.CDS.2057 or B2R09.fsa_assembly.RAST.CDS.2057)

524. 2 3 4 5 tetrahydrodipicolinate NADP plus 4 oxidoreductase
   H2O + NADP + tetrahydrodipicolinate <-> H plus + NADPH + 2S 4S 4 Hydroxy 2 3 4 5 tetrahydrodipicolinate  (cytosol_0)
   Note: PROTEIN_ASSOCIATION:B2R09.fsa_assembly.RAST.CDS.1062

525. adenylyl molybdopterin molybdate molybdate transferase AMP forming
   H plus + Molybdate + Adenylated molybdopterin -> AMP + H2O + Molybdoenzyme molybdenum cofactor  (cytosol_0)
   Note: PROTEIN_ASSOCIATION:(B2R09.fsa_assembly.RAST.CDS.2368 or B2R09.fsa_assembly.RAST.CDS.3526)

526. molybdenum cofactor cytidylyltransferase
   CTP + Molybdoenzyme molybdenum cofactor <-> PPi + Mast cell degranulating peptide  (cytosol_0)
   Note: PROTEIN_ASSOCIATION:B2R09.fsa_assembly.RAST.CDS.3567

527. MobA
   GTP + Molybdoenzyme molybdenum cofactor <-> PPi + MGD  (cytosol_0)
   Note: PROTEIN_ASSOCIATION:B2R09.fsa_assembly.RAST.CDS.2370

528. rxn41683
   H plus + Molybdopterin + Molybdoenzyme molybdenum cofactor <-> H2O + bismolybdenum cofactor  (cytosol_0)
   Note: PROTEIN_ASSOCIATION:B2R09.fsa_assembly.RAST.CDS.2370

529. rxn44539
   2 GTP + bismolybdenum cofactor <-> 2 PPi + MoDtpp mGDP2  (cytosol_0)
   Note: PROTEIN_ASSOCIATION:B2R09.fsa_assembly.RAST.CDS.2370

530. thiazole synthase
   H plus + 2 H2O + 2 2R 5Z 2 Carboxy 4 methylthiazol 52H ylideneethyl phosphate + Thi S -> 1 deoxy D xylulose5 phosphate + Iminoglycine + Thiocarboxyadenylated ThiS Proteins  (cytosol_0)
   Note: PROTEIN_ASSOCIATION:B2R09.fsa_assembly.RAST.CDS.417

531. 2 5 diamino 6 ribitylamino 43H pyrimidinone 5 phosphate deaminase
   H plus + H2O + 2 5 diamino 6 ribitylamino 43H pyrimidinone 5 phosphate -> NH3 + 5 Amino 6 5 phosphoribitylaminouracil  (cytosol_0)
   Note: PROTEIN_ASSOCIATION:B2R09.fsa_assembly.RAST.CDS.2334

532. 2 3 4 5 tetrahydrodipicolinate NAD plus 4 oxidoreductase
   NAD + H2O + tetrahydrodipicolinate <-> H plus + NADH + 2S 4S 4 Hydroxy 2 3 4 5 tetrahydrodipicolinate  (cytosol_0)
   Note: PROTEIN_ASSOCIATION:B2R09.fsa_assembly.RAST.CDS.1062

533. 7 aminomethyl 7 carbaguanine NADP plus oxidoreductase
   2 NADP + Base Q <-> 3 H plus + 2 NADPH + 7 Cyano 7 deazaguanine  (cytosol_0)
   Note: PROTEIN_ASSOCIATION:B2R09.fsa_assembly.RAST.CDS.2414

534. O Succinyl L homoserine succinate lyase adding cysteine
   L Cysteine + O Succinyl L homoserine <-> H plus + Succinate + L Cystathionine  (cytosol_0)
   Note: PROTEIN_ASSOCIATION:(B2R09.fsa_assembly.RAST.CDS.425 or (B2R09.fsa_assembly.RAST.CDS.2611 or B2R09.fsa_assembly.RAST.CDS.2205))

535. fumarate reductase
   Fumarate + 2 Demethylmenaquinol 8 <-> Succinate + 2 Demethylmenaquinone 8  (cytosol_0)
   Note: PROTEIN_ASSOCIATION:(B2R09.fsa_assembly.RAST.CDS.777 and (B2R09.fsa_assembly.RAST.CDS.2198 or B2R09.fsa_assembly.RAST.CDS.778))

536. succinyl CoA acetoacetate CoA transferase
   Succinyl CoA + Acetoacetate <-> Acetoacetyl CoA + Succinate  (cytosol_0)
   Note: PROTEIN_ASSOCIATION:(B2R09.fsa_assembly.RAST.CDS.1516 or B2R09.fsa_assembly.RAST.CDS.1515)

537. N Succinyl LL 2 6 diaminoheptanedioate amidohydrolase
   H2O + N Succinyl L 2 6 diaminopimelate <-> Succinate + LL 2 6 Diaminopimelate  (cytosol_0)
   Note: PROTEIN_ASSOCIATION:B2R09.fsa_assembly.RAST.CDS.1320

538. LL 2 6 Diaminoheptanedioate 2 epimerase
   LL 2 6 Diaminopimelate <-> meso 2 6 Diaminopimelate  (cytosol_0)
   Note: PROTEIN_ASSOCIATION:B2R09.fsa_assembly.RAST.CDS.1426

539. UDP N acetylmuramoyl L alanyl D glutamate L meso 2 6 diaminoheptanedioate gamma ligase ADP forming
   ATP + meso 2 6 Diaminopimelate + UDP N acetylmuramoyl L alanyl D glutamate -> H plus + ADP + Phosphate + UDP N acetylmuramoyl L alanyl D gamma glutamyl meso 2 6 diaminopimelate  (cytosol_0)
   Note: PROTEIN_ASSOCIATION:B2R09.fsa_assembly.RAST.CDS.2988

540. rxn43581
   H2O + 1 Hydroxy 2 methyl 2 butenyl 4 diphosphate + Oxidized flavodoxins <-> 2 H plus + 2 C methyl D erythritol2 4 cyclodiphosphate + Reduced flavodoxins  (cytosol_0)
   Note: PROTEIN_ASSOCIATION:B2R09.fsa_assembly.RAST.CDS.3433

541. enterochelin synthase
   3 2 3 Dihydroxybenzoyladenylate + 3 L Seryladenylate <-> 9 H plus + 6 AMP + Enterobactin  (cytosol_0)
   Note: PROTEIN_ASSOCIATION:B2R09.fsa_assembly.RAST.CDS.3125

542. menaquinone biosynthesis protein related
   H plus + 2 Oxoglutarate + Isochorismate -> CO2 + Pyruvate + SHCHC  (cytosol_0)
   Note: PROTEIN_ASSOCIATION:Unknown

543. 2 Aminoethylphosphonate pyruvate aminotransferase
   Pyruvate + Ciliatine <-> L Alanine + Phosphonoacetaldehyde  (cytosol_0)
   Note: PROTEIN_ASSOCIATION:B2R09.fsa_assembly.RAST.CDS.48

544. RXN0 6975c
   H2O + ala L asp L <-> L Aspartate + L Alanine  (cytosol_0)
   Note: PROTEIN_ASSOCIATION:(B2R09.fsa_assembly.RAST.CDS.2882 or B2R09.fsa_assembly.RAST.CDS.3040 or B2R09.fsa_assembly.RAST.CDS.2953 or B2R09.fsa_assembly.RAST.CDS.1359)

545. alanine racemase
   L Alanine <-> D Alanine  (cytosol_0)
   Note: PROTEIN_ASSOCIATION:(B2R09.fsa_assembly.RAST.CDS.3311 or B2R09.fsa_assembly.RAST.CDS.74)

546. murein D D carboxypeptidase murein5p4p periplasm
   H2O + two linked disacharide pentapeptide and tetrapeptide murein units uncrosslinked middle of chain <-> two linked disacharide tetrapeptide murein units uncrosslinked middle of chain + D Alanine  (cytosol_0)
   Note: PROTEIN_ASSOCIATION:(B2R09.fsa_assembly.RAST.CDS.917 or B2R09.fsa_assembly.RAST.CDS.2841 or B2R09.fsa_assembly.RAST.CDS.180)

547. D alanine D alanine ligase ADP forming
   ATP + 2 D Alanine -> H plus + ADP + Phosphate + Ala  (cytosol_0)
   Note: PROTEIN_ASSOCIATION:B2R09.fsa_assembly.RAST.CDS.2894

548. rhamnosyltransferase I LPS core biosynthesis
   4 H plus + dTDP rhamnose + kdo phospho heptosyl phospho heptosyl heptosyl kdo2 lipidA -> dTDP + inner core oligosaccharide lipid A  (cytosol_0)
   Note: PROTEIN_ASSOCIATION:Unknown

549. 2 Octaprenyl 3 methyl 6 methoxy 1 4 benzoquinone NADPH2 oxygen oxidoreductase
   H plus + NADPH + O2 + 2 Octaprenyl 3 methyl 6 methoxy 1 4 benzoquinone -> H2O + NADP + 2 Octaprenyl 3 methyl 5 hydroxy 6 methoxy 1 4 benzoquinone  (cytosol_0)
   Note: PROTEIN_ASSOCIATION:Unknown

550. 3 octaprenyl 4 hydroxybenzoate carboxy lyase
   H plus + 3 Octaprenyl 4 hydroxybenzoate -> CO2 + 2 Octaprenylphenol  (cytosol_0)
   Note: PROTEIN_ASSOCIATION:Unknown

551. 2 octaprenylphenol hydroxylase
   O2 + 2 2 Octaprenylphenol -> 2 2 Octaprenyl 6 hydroxyphenol  (cytosol_0)
   Note: PROTEIN_ASSOCIATION:Unknown

552. 2C methyl D erythritol 2 4 cyclodiphosphate dehydratase
   H plus + NADH + 2 C methyl D erythritol2 4 cyclodiphosphate -> NAD + H2O + 1 Hydroxy 2 methyl 2 butenyl 4 diphosphate  (cytosol_0)
   Note: PROTEIN_ASSOCIATION:Unknown

553. Phosphatidylserine decarboxylase n C18 0
   2 H plus + phosphatidylserine dioctadecanoyl -> CO2 + phosphatidylethanolamine dioctadecanoyl  (cytosol_0)
   Note: PROTEIN_ASSOCIATION:Unknown

554. UDP N acetylmuramoyl L alanyl D glutamyl L lysine alanyl D alanine
   ATP + Ala + UDP N acetylmuramoyl L alanyl gamma D glutamyl L lysine -> H plus + ADP + Phosphate + UDPMurAcoyl L Ala D gamma Glu L Lys D Ala D Ala  (cytosol_0)
   Note: PROTEIN_ASSOCIATION:B2R09.fsa_assembly.RAST.CDS.2989

555. UDP N acetylmuramoyl L alanyl D glutamyl meso 2 6 diaminoheptanedioate D alanyl D alanine ligaseADP forming
   ATP + UDP N acetylmuramoyl L alanyl D gamma glutamyl meso 2 6 diaminopimelate + Ala -> H plus + ADP + Phosphate + UDP N acetylmuramoyl L alanyl D glutamyl 6 carboxy L lysyl D alanyl D alanine  (cytosol_0)
   Note: PROTEIN_ASSOCIATION:B2R09.fsa_assembly.RAST.CDS.2989

556. murein D D carboxypeptidase murein5px4p periplasm
   H2O + two disacharide linked murein units pentapeptide crosslinked tetrapeptide A2pm D ala middle of chain <-> two disacharide linked murein units tetrapeptide corsslinked tetrapeptide A2pm D ala middle of chain + D Alanine  (cytosol_0)
   Note: PROTEIN_ASSOCIATION:(B2R09.fsa_assembly.RAST.CDS.2841 or B2R09.fsa_assembly.RAST.CDS.917 or B2R09.fsa_assembly.RAST.CDS.180)

557. murein D D endopeptidase murein4px4p periplasm
   H2O + two disacharide linked murein units tetrapeptide corsslinked tetrapeptide A2pm D ala middle of chain <-> two linked disacharide tetrapeptide murein units uncrosslinked middle of chain  (cytosol_0)
   Note: PROTEIN_ASSOCIATION:(B2R09.fsa_assembly.RAST.CDS.180 or B2R09.fsa_assembly.RAST.CDS.2841 or B2R09.fsa_assembly.RAST.CDS.917)

558. RXN0 6978c
   H2O + Ala His <-> L Histidine + L Alanine  (cytosol_0)
   Note: PROTEIN_ASSOCIATION:(B2R09.fsa_assembly.RAST.CDS.2882 or B2R09.fsa_assembly.RAST.CDS.3040 or B2R09.fsa_assembly.RAST.CDS.2953 or B2R09.fsa_assembly.RAST.CDS.1359)

559. L histidine ammonia lyase urocanate forming
   L Histidine -> NH3 + Urocanate  (cytosol_0)
   Note: PROTEIN_ASSOCIATION:B2R09.fsa_assembly.RAST.CDS.911

560. ATP L aspartate 4 phosphotransferase
   ATP + L Aspartate <-> ADP + 4 Phospho L aspartate  (cytosol_0)
   Note: PROTEIN_ASSOCIATION:(B2R09.fsa_assembly.RAST.CDS.95 or B2R09.fsa_assembly.RAST.CDS.1722)

561. IMP L aspartate ligase GDP forming
   L Aspartate + GTP + IMP -> 2 H plus + Phosphate + Adenylosuccinate + GDP  (cytosol_0)
   Note: PROTEIN_ASSOCIATION:B2R09.fsa_assembly.RAST.CDS.2974

562. aspartate racemase
   L Aspartate <-> D Aspartate  (cytosol_0)
   Note: PROTEIN_ASSOCIATION:B2R09.fsa_assembly.RAST.CDS.74

563. 1 5 Phosphoribosyl 5 amino 4 carboxyimidazole L aspartate ligase ADP forming
   ATP + L Aspartate + 5 Phosphoribosyl 4 carboxy 5 aminoimidazole -> H plus + ADP + Phosphate + SAICAR  (cytosol_0)
   Note: PROTEIN_ASSOCIATION:B2R09.fsa_assembly.RAST.CDS.2426

564. carbamoyl phosphate L aspartate carbamoyltransferase
   L Aspartate + Carbamoylphosphate -> H plus + Phosphate + N Carbamoyl L aspartate  (cytosol_0)
   Note: PROTEIN_ASSOCIATION:B2R09.fsa_assembly.RAST.CDS.233

565. L Aspartate ammonia lyase
   L Aspartate <-> Fumarate + NH3  (cytosol_0)
   Note: PROTEIN_ASSOCIATION:B2R09.fsa_assembly.RAST.CDS.1643

566. R07399
   Acetyl CoA + H2O + Pyruvate -> H plus + CoA + D Citramalate  (cytosol_0)
   Note: PROTEIN_ASSOCIATION:B2R09.fsa_assembly.RAST.CDS.1803

567. pyruvate NAD plus 2 oxidoreductase CoA acetylating
   NAD + CoA + Pyruvate -> NADH + Acetyl CoA + CO2  (cytosol_0)
   Note: PROTEIN_ASSOCIATION:(B2R09.fsa_assembly.RAST.CDS.828 or B2R09.fsa_assembly.RAST.CDS.830 or B2R09.fsa_assembly.RAST.CDS.457 or B2R09.fsa_assembly.RAST.CDS.829)

568. Octanoyl CoA acetyl CoA C acyltransferase
   Acetyl CoA + Octanoyl CoA <-> CoA + 3 Oxodecanoyl CoA  (cytosol_0)
   Note: PROTEIN_ASSOCIATION:((B2R09.fsa_assembly.RAST.CDS.2694 or B2R09.fsa_assembly.RAST.CDS.1698 or B2R09.fsa_assembly.RAST.CDS.1297 or B2R09.fsa_assembly.RAST.CDS.325 or B2R09.fsa_assembly.RAST.CDS.1588 or B2R09.fsa_assembly.RAST.CDS.1158 or B2R09.fsa_assembly.RAST.CDS.726) or (B2R09.fsa_assembly.RAST.CDS.325 or B2R09.fsa_assembly.RAST.CDS.1698 or B2R09.fsa_assembly.RAST.CDS.1297 or B2R09.fsa_assembly.RAST.CDS.2694 or B2R09.fsa_assembly.RAST.CDS.726 or B2R09.fsa_assembly.RAST.CDS.1588 or B2R09.fsa_assembly.RAST.CDS.1158))

569. Decanoyl CoA acetyl CoA C acyltransferase
   Acetyl CoA + Decanoyl CoA <-> CoA + 3 Oxododecanoyl CoA  (cytosol_0)
   Note: PROTEIN_ASSOCIATION:((B2R09.fsa_assembly.RAST.CDS.325 or B2R09.fsa_assembly.RAST.CDS.1698 or B2R09.fsa_assembly.RAST.CDS.1297 or B2R09.fsa_assembly.RAST.CDS.2694 or B2R09.fsa_assembly.RAST.CDS.726 or B2R09.fsa_assembly.RAST.CDS.1588 or B2R09.fsa_assembly.RAST.CDS.1158) or (B2R09.fsa_assembly.RAST.CDS.1588 or B2R09.fsa_assembly.RAST.CDS.1158 or B2R09.fsa_assembly.RAST.CDS.726 or B2R09.fsa_assembly.RAST.CDS.2694 or B2R09.fsa_assembly.RAST.CDS.1698 or B2R09.fsa_assembly.RAST.CDS.1297 or B2R09.fsa_assembly.RAST.CDS.325))

570. Acetyl CoA carbon dioxide ligase ADP forming
   ATP + Acetyl CoA + H2CO3 -> H plus + ADP + Phosphate + Malonyl CoA  (cytosol_0)
   Note: PROTEIN_ASSOCIATION:(B2R09.fsa_assembly.RAST.CDS.2004 or B2R09.fsa_assembly.RAST.CDS.1919)

571. acetyl CoA propanoyl CoA 2 C acetyltransferase
   Acetyl CoA + Propionyl CoA <-> CoA + 2 Methylacetoacetyl CoA  (cytosol_0)
   Note: PROTEIN_ASSOCIATION:(B2R09.fsa_assembly.RAST.CDS.325 or B2R09.fsa_assembly.RAST.CDS.2694 or B2R09.fsa_assembly.RAST.CDS.1297 or B2R09.fsa_assembly.RAST.CDS.1698 or B2R09.fsa_assembly.RAST.CDS.726 or B2R09.fsa_assembly.RAST.CDS.1588 or B2R09.fsa_assembly.RAST.CDS.1158)

572. Acetyl CoA D glucosamine 1 phosphate N acetyltransferase
   Acetyl CoA + D Glucosamine1 phosphate -> H plus + CoA + N Acetyl D glucosamine1 phosphate  (cytosol_0)
   Note: PROTEIN_ASSOCIATION:(B2R09.fsa_assembly.RAST.CDS.2570 and B2R09.fsa_assembly.RAST.CDS.2570)

573. UTP N acetyl alpha D glucosamine 1 phosphate uridylyltransferase
   UTP + N Acetyl D glucosamine1 phosphate -> PPi + UDP N acetylglucosamine  (cytosol_0)
   Note: PROTEIN_ASSOCIATION:(B2R09.fsa_assembly.RAST.CDS.2570 and B2R09.fsa_assembly.RAST.CDS.2570)

574. UDP N acetyl D glucosamine 2 epimerase
   UDP N acetylglucosamine + H2O -> UDP + N Acetyl D mannosamine  (cytosol_0)
   Note: PROTEIN_ASSOCIATION:B2R09.fsa_assembly.RAST.CDS.1670

575. UDP N acetyl D glucosamine 2 epimerase
   UDP N acetylglucosamine <-> UDP N acetyl D mannosamine  (cytosol_0)
   Note: PROTEIN_ASSOCIATION:B2R09.fsa_assembly.RAST.CDS.1670

576. UDP N acetyl D glucosamine N acetyl alpha D muramyloyl L Ala gamma D Glu L Lys D Ala D Ala diphosphoundecaprenol 4 beta N acetylglucosaminlytransferase
   UDP N acetylglucosamine + MurAcoyl L Ala D gamma Glu L Lys D Ala D Ala diphospho undecaprenol <-> UDP + Undecaprenyl diphospho N acetylmuramoyl N acetylglucosamine L alanyl gamma D glutamyl L lysyl D alanyl D alanine  (cytosol_0)
   Note: PROTEIN_ASSOCIATION:B2R09.fsa_assembly.RAST.CDS.2889

577. Undecaprenyl diphospho N acetylmuramoyl N acetylglucosamine L alanyl gamma D glutamyl L lysyl D alanyl D alanine ammonia ligase ADP forming
   ATP + NH3 + Undecaprenyl diphospho N acetylmuramoyl N acetylglucosamine L alanyl gamma D glutamyl L lysyl D alanyl D alanine -> H plus + ADP + Phosphate + Undecaprenyl diphospho N acetylmuramoyl N acetylglucosamine L alanyl D isoglutaminyl L lysyl D alanyl D alanine  (cytosol_0)
   Note: PROTEIN_ASSOCIATION:B2R09.fsa_assembly.RAST.CDS.859

578. S 3 hydroxy 3 methylglutaryl CoA acetoacetate lyase acetyl CoA forming
   HMG CoA <-> Acetyl CoA + Acetoacetate  (cytosol_0)
   Note: PROTEIN_ASSOCIATION:B2R09.fsa_assembly.RAST.CDS.2582

579. Lauroyl CoA acetyl CoA C acyltransferase
   Acetyl CoA + Lauroyl CoA <-> CoA + 3 Oxotetradecanoyl CoA  (cytosol_0)
   Note: PROTEIN_ASSOCIATION:((B2R09.fsa_assembly.RAST.CDS.2694 or B2R09.fsa_assembly.RAST.CDS.1297 or B2R09.fsa_assembly.RAST.CDS.1698 or B2R09.fsa_assembly.RAST.CDS.325 or B2R09.fsa_assembly.RAST.CDS.1158 or B2R09.fsa_assembly.RAST.CDS.1588 or B2R09.fsa_assembly.RAST.CDS.726) or (B2R09.fsa_assembly.RAST.CDS.726 or B2R09.fsa_assembly.RAST.CDS.1588 or B2R09.fsa_assembly.RAST.CDS.1158 or B2R09.fsa_assembly.RAST.CDS.325 or B2R09.fsa_assembly.RAST.CDS.2694 or B2R09.fsa_assembly.RAST.CDS.1297 or B2R09.fsa_assembly.RAST.CDS.1698))

580. Acetyl CoA glycine C acetyltransferase
   Glycine + Acetyl CoA -> CoA + L 2 Amino acetoacetate  (cytosol_0)
   Note: PROTEIN_ASSOCIATION:B2R09.fsa_assembly.RAST.CDS.1883

581. Acetoacetate CoA ligase AMP forming
   ATP + CoA + Acetoacetate -> PPi + H plus + AMP + Acetoacetyl CoA  (cytosol_0)
   Note: PROTEIN_ASSOCIATION:(B2R09.fsa_assembly.RAST.CDS.802 or B2R09.fsa_assembly.RAST.CDS.1749 or B2R09.fsa_assembly.RAST.CDS.966 or B2R09.fsa_assembly.RAST.CDS.725 or B2R09.fsa_assembly.RAST.CDS.1961)

582. 1R 6R 6 hydroxy 2 succinylcyclohexa 2 4 diene 1 carboxylate hydrolyase 2 succinylbenzoate forming
   SHCHC -> H2O + Succinylbenzoate  (cytosol_0)
   Note: PROTEIN_ASSOCIATION:Unknown

583. O Succinylbenzoate CoA ligase AMP forming
   ATP + CoA + Succinylbenzoate -> PPi + H plus + AMP + Succinylbenzoyl CoA  (cytosol_0)
   Note: PROTEIN_ASSOCIATION:Unknown

584. O Succinylbenzoyl CoA 1 4 dihydroxy 2 naphthoate lyase
   Succinylbenzoyl CoA -> CoA + 1 4 Dihydroxy 2 naphthoate  (cytosol_0)
   Note: PROTEIN_ASSOCIATION:Unknown

585. 1 4 dihydroxy 2 naphthoate octaprenyltransferase
   Farnesylfarnesylgeraniol + 1 4 Dihydroxy 2 naphthoate -> PPi + CO2 + 2 Demethylmenaquinol 8  (cytosol_0)
   Note: PROTEIN_ASSOCIATION:Unknown

586. 2 Phospho 4 cytidine 5 diphospho 2 C methyl D erythritol CMP lyase cyclizing
   2 phospho 4 cytidine5 diphospho 2 C methyl D erythritol <-> CMP + 2 C methyl D erythritol2 4 cyclodiphosphate  (cytosol_0)
   Note: PROTEIN_ASSOCIATION:B2R09.fsa_assembly.RAST.CDS.3140

587. anaerobic glycerol 3 phosphate dehydrogenase
   Glycerol 3 phosphate + 2 Demethylmenaquinone 8 -> Glycerone phosphate + 2 Demethylmenaquinol 8  (cytosol_0)
   Note: PROTEIN_ASSOCIATION:B2R09.fsa_assembly.RAST.CDS.907

588. Glycerone phosphate phosphohydrolase
   H2O + Glycerone phosphate -> Phosphate + Glycerone  (cytosol_0)
   Note: PROTEIN_ASSOCIATION:(B2R09.fsa_assembly.RAST.CDS.1851 or B2R09.fsa_assembly.RAST.CDS.1057)

589. Glycolate oxidase
   Glycolate + 2 Demethylmenaquinone 8 -> Glyoxalate + 2 Demethylmenaquinol 8  (cytosol_0)
   Note: PROTEIN_ASSOCIATION:(B2R09.fsa_assembly.RAST.CDS.2098 and B2R09.fsa_assembly.RAST.CDS.2096 and B2R09.fsa_assembly.RAST.CDS.2097)

590. RXN 13329c
   NH3 + Glyoxalate -> H2O + Iminoglycine  (cytosol_0)
   Note: PROTEIN_ASSOCIATION:Unknown

591. RXN 8961c
   2R 3S beta methylmalyl CoA <-> Propionyl CoA + Glyoxalate  (cytosol_0)
   Note: PROTEIN_ASSOCIATION:(B2R09.fsa_assembly.RAST.CDS.1984 or B2R09.fsa_assembly.RAST.CDS.3061)

592. propanoyl CoA phosphate propanoyltransferase
   Phosphate + Propionyl CoA <-> CoA + Propionyl phosphate  (cytosol_0)
   Note: PROTEIN_ASSOCIATION:B2R09.fsa_assembly.RAST.CDS.427

593. 2 Methyl 3 oxopropanoate NAD plus oxidoreductase CoA propanoylating
   NAD + CoA + 3 Oxo 2 methylpropanoate <-> NADH + CO2 + Propionyl CoA  (cytosol_0)
   Note: PROTEIN_ASSOCIATION:B2R09.fsa_assembly.RAST.CDS.470

594. Propanoyl CoA carbon dioxide ligase ADP forming
   ATP + Propionyl CoA + H2CO3 -> H plus + ADP + Phosphate + D methylmalonyl CoA  (cytosol_0)
   Note: PROTEIN_ASSOCIATION:(B2R09.fsa_assembly.RAST.CDS.3099 or B2R09.fsa_assembly.RAST.CDS.3094)

595. propanoyl CoA NADP plus 2 oxidoreductase
   NADPH + Acrylyl CoA <-> NADP + Propionyl CoA  (cytosol_0)
   Note: PROTEIN_ASSOCIATION:B2R09.fsa_assembly.RAST.CDS.2982

596. S adenosylmethione 2 demethylmenaquinone methyltransferase
   S Adenosyl L methionine + 2 Demethylmenaquinone 8 -> H plus + S Adenosyl homocysteine + Menaquinone 8  (cytosol_0)
   Note: PROTEIN_ASSOCIATION:Unknown